Phenylalanine, tyrosine and tryptophan biosynthesis in Clostridioides difficile 630
Subsystem of iCdJ794_metdraw (csbl/Jenior_CdifficileGENRE_2021), a genome-scale metabolic model of Clostridioides difficile 630. It holds 15 reactions and 18 genes.
The model file names no subsystems; reactions are grouped by the subsystem or pathway that their identifiers have in BiGG, VMH, KEGG or MetaCyc, so a group may be only a fragment of its pathway.

- Indoleglycerol phosphate <=> indol + Glyceraldehyde3-phosphate in the cytosol. (1S,2R)-1-C-(indol-3-yl)glycerol 3-phosphate D-glyceraldehyde-3-phosphate-lyase (EC 4.1.2.8, 4.2.1.20), encoded by 272563.8.peg.3582.
- L-Serine + indol => L-Tryptophan + H2O in the cytosol. L-serine hydro-lyase (adding indole; L-tryptophan-forming) (EC 4.2.1.122, 4.2.1.20), encoded by 272563.8.peg.3582.
- Shikimate + ATP => ADP + 3-phosphoshikimate + H+ in the cytosol. ATP:shikimate 3-phosphotransferase (EC 2.7.1.71), encoded by 272563.8.peg.1929.
- Phosphoenolpyruvate + 3-phosphoshikimate <=> 5-O--1-Carboxyvinyl-3-phosphoshikimate + Phosphate in the cytosol. Phosphoenolpyruvate:3-phosphoshikimate 5-O-(1-carboxyvinyl)-transferase (EC 2.5.1.19), encoded by test.
- 5-O--1-Carboxyvinyl-3-phosphoshikimate => Phosphate + Chorismate in the cytosol. 5-O-(1-Carboxyvinyl)-3-phosphoshikimate phosphate-lyase (chorismate-forming) (EC 4.2.3.5), encoded by 272563.8.peg.1926.
- Chorismate => Prephenate in the cytosol. Chorismate pyruvatemutase (EC 5.4.99.5), encoded by test.
- Prephenate + NAD => NADH + CO2 + p-hydroxyphenylpyruvate in the cytosol. Prephenate:NAD+ oxidoreductase(decarboxylating) (EC 1.3.1.12), encoded by 272563.8.peg.1930.
- Prephenate + NADP => p-hydroxyphenylpyruvate + NADPH + CO2 in the cytosol. Prephenate:NADP+ oxidoreductase(decarboxylating) (EC 1.3.1.13), encoded by 272563.8.peg.1930.
- Prephenate + H+ => H2O + CO2 + Phenylpyruvate in the cytosol. prephenate hydro-lyase (decarboxylating; phenylpyruvate-forming) (EC 4.2.1.51, 4.2.1.91), encoded by 272563.8.peg.1927 or (272563.8.peg.1109 or 272563.8.peg.837).
- Oxaloacetate + Pretyrosine <=> Prephenate + L-Aspartate in the cytosol. L-arogenate:2-oxoglutarate aminotransferase (EC 2.6.1.57, 2.6.1.78), encoded by (272563.8.peg.2499 or 272563.8.peg.2955) or (272563.8.peg.2315 or 272563.8.peg.2624).
- Shikimate + NADP <=> H+ + NADPH + 3-Dehydroshikimate in the cytosol. Shikimate:NADP+ 3-oxidoreductase (EC 1.1.1.25, 1.1.1.282), encoded by 272563.8.peg.1928 or 272563.8.peg.2833.
- Pretyrosine + H+ => H2O + CO2 + L-Phenylalanine in the cytosol. L-arogenate hydro-lyase (decarboxylating; L-phenylalanine-forming) (EC 4.2.1.51, 4.2.1.91), encoded by 272563.8.peg.1109 or 272563.8.peg.837.
- H2O + Phosphoenolpyruvate + D-Erythrose4-phosphate => Phosphate + DAHP in the cytosol. Phosphoenolpyruvate:D-erythrose-4-phosphate C-(1-carboxyvinyl)transferase (phosphate hydrolysing, 2-carboxy-2-oxoethyl-forming) (EC 2.5.1.54, 4.1.2.15), encoded by 272563.8.peg.1525 or 272563.8.peg.1923.
- DAHP => Phosphate + 5-Dehydroquinate in the cytosol. 2-Dehydro-3-deoxy-D-arabino-heptonate 7-phosphate phosphate-lyase (cyclyzing) (EC 4.2.3.4), encoded by 272563.8.peg.1924.
- 5-Dehydroquinate => H2O + 3-Dehydroshikimate in the cytosol. 3-Dehydroquinate hydro-lyase (EC 4.2.1.10), encoded by 272563.8.peg.2333.

Genes: 272563.8.peg.3582, 272563.8.peg.1929, 272563.8.peg.1930, 272563.8.peg.1924, 272563.8.peg.1928, 272563.8.peg.2833, 272563.8.peg.1927, 272563.8.peg.1109, 272563.8.peg.837, 272563.8.peg.1926, 272563.8.peg.2499, 272563.8.peg.2955, 272563.8.peg.2315, 272563.8.peg.2624, 272563.8.peg.2333, 272563.8.peg.1525, 272563.8.peg.1923, test